De Novo Triacylglycerol Biosynthesis TG(18:3(6Z,9Z,12Z)/20:0/24:1(15Z)) (SMP0075684, PW076700)

Organism: Bos taurus
Category: Metabolic

Summary
A triglyceride (TG, triacylglycerol, TAG, or triacylglyceride) is an ester derived from glycerol and three fatty acids. Triglycerides are the main constituents of body fat in humans and other animals, as well as vegetable fat. They are also present in the blood to enable the bidirectional transference of adipose fat and blood glucose from the liver, and are a major component of human skin oils (Wikipedia). De novo biosynthesis of triglycerides is also known as the phosphatidic acid pathway, and it is mainly associated with the liver and adipose tissue. All membrane-localized enzymes are coloured dark green in the image. First, dihydroxyacetone phosphate (or glycerone phosphate) from glycolysis is used by the cytosolic enzyme glycerol-3-phosphate dehydrogenase [NAD(+)] to synthesize sn-glycerol 3-phosphate. Second, the mitochondrial outer membrane enzyme glycerol-3-phosphate acyltransferase esterifies an acyl-group to the sn-1 position of sn-glycerol 3-phosphate to form 1-acyl-sn-glycerol 3-phosphate (lysophosphatidic acid or LPA). The next three steps are localized to the endoplasmic reticulum membrane. The enzyme 1-acyl-sn-glycerol-3-phosphate acyltransferase converts LPA into phosphatidic acid (1,2-diacyl-sn-glycerol 3-phosphate) by esterifying an acyl-group to the sn-2 position of the glycerol backbone. Next, magnesium-dependent phosphatidate phosphatase catalyzes the conversion of phosphatidic acid into diacylglycerol. Last, the enzyme diacylglycerol O-acyltransferase synthesizes triacylglycerol from diacylglycerol and a fatty acyl-CoA.

Reactions and transport
1. NADH + Dihydroxyacetone phosphate + Hydrogen Ion => NAD + Glycerol 3-phosphate; catalysed by Glycerol-3-phosphate dehydrogenase [NAD(+)], cytoplasmic (GPD1)
2. gamma-Linolenoyl-CoA + Glycerol 3-phosphate => Coenzyme A + LPA(18:3(6Z,9Z,12Z)/0:0); catalysed by Dihydroxyacetone phosphate acyltransferase (GNPAT)
3. Transport: LPA(18:3(6Z,9Z,12Z)/0:0) [Mitochondrial Outer Membrane] => LPA(18:3(6Z,9Z,12Z)/0:0) [Endoplasmic Reticulum Membrane]
4. Eicosanoyl-CoA + LPA(18:3(6Z,9Z,12Z)/0:0) => Coenzyme A + PA(18:3(6Z,9Z,12Z)/20:0); catalysed by 1-acyl-sn-glycerol-3-phosphate acyltransferase alpha (AGPAT1)
5. Water + PA(18:3(6Z,9Z,12Z)/20:0) => DG(18:3(6Z,9Z,12Z)/20:0/0:0) + Phosphate; catalysed by Lipin 1 (LPIN1)
6. DG(18:3(6Z,9Z,12Z)/20:0/0:0) + Nervonoyl-CoA => Coenzyme A + TG(18:3(6Z,9Z,12Z)/20:0/24:1(15Z)); catalysed by Diacylglycerol O-acyltransferase 1 (DGAT1)

Linked pathways
Glycolysis via Dihydroxyacetone phosphate

Proteins
Glycerol-3-phosphate dehydrogenase [NAD(+)], cytoplasmic (GPD1, Q5EA88); Dihydroxyacetone phosphate acyltransferase (GNPAT, A4IF87); Lipin 1 (LPIN1, E1BPE8); Diacylglycerol O-acyltransferase 1 (DGAT1, Q8MK44); 1-acyl-sn-glycerol-3-phosphate acyltransferase alpha (AGPAT1, Q95JH2)

Metabolites
Coenzyme A; DG(18:3(6Z,9Z,12Z)/20:0/0:0); Dihydroxyacetone phosphate; Eicosanoyl-CoA; Glycerol 3-phosphate; Hydrogen Ion; LPA(18:3(6Z,9Z,12Z)/0:0); NAD; NADH; Nervonoyl-CoA; PA(18:3(6Z,9Z,12Z)/20:0); Phosphate; TG(18:3(6Z,9Z,12Z)/20:0/24:1(15Z)); Water; gamma-Linolenoyl-CoA

References
PMID 8944226